Lactobacillus parafarraginis DSM 18390 = JCM 14109 (Tjmoutinho/Lactobacillus): Retinol metabolism
Organism: Lentilactobacillus parafarraginis DSM 18390 = JCM 14109
4 reactions and 11 genes.
The model file names no subsystems; reactions are grouped by the subsystem or pathway that their identifiers have in BiGG, VMH, KEGG or MetaCyc, so a group may be only a fragment of its pathway.

- Palmitoyl-CoA + Retinol <=> CoA + Retinol palmitate in the cytosol. Palmitoyl-CoA:retinol O-acyltransferase (EC 2.3.1.76), encoded by 1423786_._3_._peg_._2265.
- Retinol + Acyl-CoA <=> CoA + H+ + Retinyl ester in the cytosol. Acyl-CoA:retinol O-acyltransferase (EC 2.3.1.76), encoded by 1423786_._3_._peg_._2265.
- NAD + Retinol <=> NADH + H+ + Retinal in the cytosol. Retinol:NAD+ oxidoreductase (EC 1.1.1.1, 1.1.1.105), encoded by 1423786_._3_._peg_._1731 or 1423786_._3_._peg_._1808 or 1423786_._3_._peg_._1809 or 1423786_._3_._peg_._260 or 1423786_._3_._peg_._2665 or 1423786_._3_._peg_._2666 or 1423786_._3_._peg_._2667 or 1423786_._3_._peg_._2668 or 1423786_._3_._peg_._3024 or 1423786_._3_._peg_._3145.
- Palmitoyl-CoA + 11-cis-Retinol <=> CoA + 11-cis-Retinyl palmitate in the cytosol. Palmitoyl-CoA:retinol O-acyltransferase (EC 2.3.1.76), encoded by 1423786_._3_._peg_._2265.

Genes: 1423786_._3_._peg_._2265, 1423786_._3_._peg_._1731, 1423786_._3_._peg_._1808, 1423786_._3_._peg_._1809, 1423786_._3_._peg_._260, 1423786_._3_._peg_._2665, 1423786_._3_._peg_._2666, 1423786_._3_._peg_._2667, 1423786_._3_._peg_._2668, 1423786_._3_._peg_._3024, 1423786_._3_._peg_._3145